One subsystem of AGORA2 Veillonella atypica KON, a genome-scale metabolic model of Veillonella atypica KON, version 2.01: 12 reactions and 15 genes.

- alpha-Amino acid + H2O + NADP+ <=> 2-Oxocarboxylate + NADPH + Ammonium in the cytosol. alpha-amino acid:NADP+ oxidoreductase (deaminating), encoded by O3598_RS04585.
- D-Amino acid + H+ + Pyruvate <=> 2-Oxocarboxylate + D-alanine in the cytosol. D-Amino acid:pyruvate aminotransferase, encoded by WP_005383167.1.
- 2,3-bisphosphonato-D-glycerate(5-) + ATP + H+ <=> ADP + Cyclic 2,3-bisphospho-D-glycerate + phosphate in the cytosol. cyclic 2,3-diphosphoglycerate synthase, encoded by VAHSUH02_RS06015.
- L-arginine + Glyceraldehyde 3-phosphate <=> H+ + L-N2-(2-Carboxyethyl)arginine + phosphate in the cytosol. D-Glyceraldehyde 3-phosphate phosphatase, encoded by murA or VAHSUH02_RS09385.
- CO2 + H2O <=> H+ + Bicarbonate in the cytosol. Carboxylic Acid Dissociation (EC 4.2.1.1), encoded by VAHSUH02_RS08705 or O3598_RS05425 or VAHSUH02_RS03045 or WP_005382901.1.
- Peptidylproline-(Omega=0) <=> Peptidylproline-(Omega=180) in the cytosol. Peptidylproline Cis-Trans-Isomerase (EC 5.2.1.8), encoded by O3598_RS08885 or WP_005384039.1.
- tRNA-Containing-N7-Methylguanine + S-Adenosyl-L-homocysteine + H+ <=> tRNA-Guanine + S-Adenosyl-L-methionine in the cytosol. S-Adenosyl-L-Methionine:tRNA Guanine N7-Methyltransferase; (EC 2.1.1.33), encoded by WP_005383992.1 or WP_005383361.1.
- 2-Hydroxymethylnaphthalene + NAD+ <=> 2-Naphthaldehyde + H+ + NADH in the cytosol. alcohol:NAD+ oxidoreductase, encoded by VAHSUH02_RS01185.
- 1-Hydroxymethylnaphthalene + NAD+ <=> 1-Naphthaldehyde + H+ + NADH in the cytosol. alcohol:NAD+ oxidoreductase, encoded by VAHSUH02_RS01185.
- Primary alcohol + NAD+ <=> Aldehyde + H+ + NADH in the cytosol. primary_alcohol:NAD+ oxidoreductase, encoded by VAHSUH02_RS01185.
- Hydrogen peroxide + methanol => formaldehyde + 2 H2O in the cytosol. Peroxidase (Multiple Substrates) (EC 1.11.1.21, 1.11.1.6, 1.11.1.7), encoded by WP_005382543.1.
- Secondary alcohol + NAD+ <=> H+ + Ketone + NADH in the cytosol. Secondary_alcohol:NAD+ oxidoreductase, encoded by VAHSUH02_RS01185.

Genes: O3598_RS04585, VAHSUH02_RS06015, murA, VAHSUH02_RS09385, VAHSUH02_RS08705, O3598_RS05425, VAHSUH02_RS03045, WP_005382901.1, O3598_RS08885, WP_005384039.1, WP_005383992.1, WP_005383361.1, VAHSUH02_RS01185, WP_005382543.1, WP_005383167.1

Subsystem: Miscellaneous